Glycerophospholipid metabolism in Paracoccus yeei ATCC BAA-599
Subsystem of AGORA 1.03 Paracoccus yeei ATCC BAA-599, a genome-scale metabolic model of Paracoccus yeei ATCC BAA-599. It holds 158 reactions and 37 genes.

- 14-methyl-hexa-decanoyl-ACP + CoA ⇌ acyl carrier protein + fa12coa,Anteiso-C17:0 CoA Anteisoheptadecanoyl-CoA in the cytosol. 14-methyl-hexa-decanoyl-ACP[acyl-carrier-protein] transferase, encoded by g.242186.CDS.1216.
- 2-methylbutanoyl-CoA(4-) + acyl carrier protein ⇌ 2-methylbutanoyl-ACP,2-methylbutyryl-ACP + CoA in the cytosol. 2-methylbutanoyl-CoA[acyl-carrier-protein] transferase, encoded by g.242186.CDS.1216.
- 12-methyl-tetra-decanoyl-ACP + CoA ⇌ acyl carrier protein + fa4coa,Anteiso-C15:0 CoA Anteisopentadecanoyl-CoA in the cytosol. 12-methyl-tetra-decanoyl-ACP[acyl-carrier-protein] transferase, encoded by g.242186.CDS.1216.
- acyl carrier protein + isobutyryl-CoA(4-) ⇌ 2-methylpropionyl-ACP,isobutyryl-ACP + CoA in the cytosol. 2-methylpropionyl-CoA[acyl-carrier-protein] transferase, encoded by g.242186.CDS.1216.
- 14-methyl-pentadecanoyl-ACP + CoA ⇌ acyl carrier protein + fa6coa,Iso-C16:0 CoA Isohexadecanoyl-CoA in the cytosol. 14-methyl-pentadecanoyl-ACP[acyl-carrier-protein] transferase, encoded by g.242186.CDS.1216.
- 15-methyl-hexa-decanoyl-ACP + CoA ⇌ acyl carrier protein + fa11coa, Iso-C17:0 CoA Isoheptadecanoyl-CoA in the cytosol. 15-methyl-hexa-decanoyl-ACP[acyl-carrier-protein] transferase, encoded by g.242186.CDS.1216.
- 13-methyl-tetra-decanoyl-ACP + CoA ⇌ acyl carrier protein + fa3coa,Iso-C15:0 CoA Isopentadecanoyl-CoA in the cytosol. 13-methyl-tetra-decanoyl-ACP[acyl-carrier-protein] transferase, encoded by g.242186.CDS.1216.
- 12-methyl-tridecanoyl-ACP + CoA ⇌ acyl carrier protein + fa1coa,Iso-C14:0 CoA Isotetradecanoyl-CoA in the cytosol. 12-methyl-tridecanoyl-ACP[acyl-carrier-protein] transferase, encoded by g.242186.CDS.1216.
- acyl carrier protein + Isovaleryl-CoA ⇌ 3-methylbutanoyl-ACP,isovaleryl-ACP + CoA in the cytosol. 3-methylbutanoyl-CoA[acyl-carrier-protein] transferase, encoded by g.242186.CDS.1216.
- CoA + Palmitoyl-ACP (n-C16:0ACP) ⇌ acyl carrier protein + Palmitoyl-CoA (n-C16:0CoA) in the cytosol. hexadecanoyl-ACP[acyl-carrier-protein] transferase, encoded by g.242186.CDS.1216.
- CoA + Octadecanoyl-ACP (n-C18:0ACP) ⇌ acyl carrier protein + Stearoyl-CoA (n-C18:0CoA) in the cytosol. stearyl-ACP[acyl-carrier-protein] transferase, encoded by g.242186.CDS.1216.
- CoA + Myristoyl-ACP (n-C14:0ACP) ⇌ acyl carrier protein + Tetradecanoyl-CoA (n-C14:0CoA) in the cytosol. tetradecanoyl-ACP[acyl-carrier-protein] transferase, encoded by g.242186.CDS.1216.
- 1-tetradecanoyl-sn-glycerol 3-phosphate + Tetradecanoyl-CoA (n-C14:0CoA) → CoA + 1,2-ditetradecanoyl-sn-glycerol 3-phosphate in the cytosol. myristoyl-1-acylglycerol-3-phosphate O-acyltransferase, encoded by g.242186.CDS.2448 or g.242186.CDS.103.
- CTP + H+ + 1,2-ditetradecanoyl-sn-glycerol 3-phosphate → CDP-1,2-ditetradecanoylglycerol + Diphosphate in the cytosol. CDP-diacylglycerol synthetase (n-C14:0) (EC 2.7.7.41), encoded by g.242186.CDS.2885.
- CDP-1,2-ditetradecanoylglycerol + Glycerol 3-phosphate → CMP + H+ + Phosphatidylglycerophosphate (ditetradecanoyl, n-C14:0) in the cytosol. Phosphatidylglycerol synthase (n-C14:0), encoded by g.242186.CDS.2258.
- H2O + Phosphatidylglycerophosphate (ditetradecanoyl, n-C14:0) → Phosphatidylglycerol (ditetradecanoyl, n-C14:0) + phosphate in the cytosol. phosphatidylglycerol phosphate phosphatase (n-C14:0), encoded by g.242186.CDS.1422.
- 2 Phosphatidylglycerol (ditetradecanoyl, n-C14:0) ⇌ cardiolipin (tetratetradecanoyl, n-C14:0) + Glycerol in the cytosol. myristoyl-cardiolipin synthase, encoded by g.242186.CDS.187.
- 2 Phosphatidylglycerol (dihexadecanoyl, n-C16:0) ⇌ cardiolipin (tetrahexadecanoyl, n-C16:0) + Glycerol in the cytosol. palmitoyl-cardiolipin synthase, encoded by g.242186.CDS.187.
- 2 Phosphatidylglycerol (dioctadecanoyl, n-C18:0) ⇌ cardiolipin (tetraoctadecanoyl, n-C18:0) + Glycerol in the cytosol. stearoyl-cardiolipin synthase, encoded by g.242186.CDS.187.
- 2 Phosphatidylglycerol (12-methyl-tetradecanoyl, anteiso-C15) ⇌ cardiolipin (12-methyl-tetradecanoyl, anteiso-C15) + Glycerol in the cytosol. anteisopentadecanoyl-cardiolipin synthase, encoded by g.242186.CDS.187.
- 2 Phosphatidylglycerol (14-methyl-hexadecanoyl, anteiso-C17) ⇌ cardiolipin (14-methyl-hexadecanoyl, anteiso-C17) + Glycerol in the cytosol. anteisoheptadecanoyl-cardiolipin synthase, encoded by g.242186.CDS.187.
- 2 Phosphatidylglycerol (12-methyltridecanoyl, iso-C14) ⇌ cardiolipin (12-methyl-tridecanoyl, iso-C14) + Glycerol in the cytosol. isotetradecanoyl-cardiolipin synthase, encoded by g.242186.CDS.187.
- 2 Phosphatidylglycerol (13-methyltetradecanoyl, iso-C15) ⇌ cardiolipin (13-methyl-tetradecanoyl, iso-C15) + Glycerol in the cytosol. isopentadecanoyl-cardiolipin synthase, encoded by g.242186.CDS.187.
- 2 Phosphatidylglycerol (14-methylpentadecanoyl, iso-C16) ⇌ cardiolipin (14-methyl-pentadecanoyl, iso-C16) + Glycerol in the cytosol. isohexadecanoyl-cardiolipin synthase, encoded by g.242186.CDS.187.
- 2 Phosphatidylglycerol (15-methyl-hexadecanoyl, iso-C17) ⇌ cardiolipin (15-methyl-hexadecanoyl, iso-C17) + Glycerol in the cytosol. isoheptadecanoyl-cardiolipin synthase, encoded by g.242186.CDS.187.
- ATP + Glycerol → ADP + Glycerol 3-phosphate + H+ in the cytosol. Glycerol Kinase (EC 2.7.1.30), encoded by g.242186.CDS.1572.
- Dodecanoyl-ACP (n-C12:0ACP) + Glycerol 3-phosphate → 1-acyl-sn-glycerol 3-phosphate(2-) + acyl carrier protein in the cytosol. glycerol-3-phosphate acyltransferase (C12:0) (EC 2.3.1.15), encoded by g.242186.CDS.2322 and g.242186.CDS.878.
- 1-acyl-sn-glycerol 3-phosphate(2-) + Dodecanoyl-ACP (n-C12:0ACP) → acyl carrier protein + 1,2-didodecanoyl-sn-glycerol 3-phosphate in the cytosol. 1-tetradecanoyl-sn-glycerol 3-phosphate O-acyltransferase (n-C12:0) (EC 2.3.1.51), encoded by g.242186.CDS.103 or g.242186.CDS.2448.
- CTP + H+ + 1,2-didodecanoyl-sn-glycerol 3-phosphate → CDP-1,2-didodecanoylglycerol + Diphosphate in the cytosol. CDP-diacylglycerol synthetase (n-C12:0) (EC 2.7.7.41), encoded by g.242186.CDS.2885.
- CDP-1,2-didodecanoylglycerol + Glycerol 3-phosphate → CMP + H+ + Phosphatidylglycerophosphate (didodecanoyl, n-C12:0) in the cytosol. Phosphatidylglycerol synthase (n-C12:0) (EC 2.7.8.5), encoded by g.242186.CDS.2258.
- H2O + Phosphatidylglycerophosphate (didodecanoyl, n-C12:0) → Phosphatidylglycerol (didodecanoyl, n-C12:0) + phosphate in the cytosol. phosphatidylglycerol phosphate phosphatase (n-C14:0) (EC 3.1.3.27), encoded by g.242186.CDS.1422.
- CDP-1,2-didodecanoylglycerol + L-serine → CMP + H+ + phosphatidylserine (didodecanoyl, n-C12:0) in the cytosol. Phosphatidylserine syntase (n-C12:0) (EC 2.7.8.8), no gene assigned.
- H+ + phosphatidylserine (didodecanoyl, n-C12:0) → CO2 + phosphatidylethanolamine (didodecanoyl, n-C12:0) in the cytosol. Phosphatidylserine decarboxylase (n-C12:0) (EC 4.1.1.65), no gene assigned.
- 1-acyl-sn-glycerol 3-phosphate(2-) + H2O → laurate + Glycerol 3-phosphate + H+ in the cytosol. Lysophospholipase L1 (2-acylglycerophosphotidate, n-C12:0), encoded by g.242186.CDS.2490.
- Glycerol 3-phosphate + Myristoyl-ACP (n-C14:0ACP) → 1-tetradecanoyl-sn-glycerol 3-phosphate + acyl carrier protein in the cytosol. glycerol-3-phosphate acyltransferase (C14:0) (EC 2.3.1.15), encoded by g.242186.CDS.878 and g.242186.CDS.2322.
- 1-tetradecanoyl-sn-glycerol 3-phosphate + Myristoyl-ACP (n-C14:0ACP) → acyl carrier protein + 1,2-ditetradecanoyl-sn-glycerol 3-phosphate in the cytosol. 1-tetradecanoyl-sn-glycerol 3-phosphate O-acyltransferase (n-C14:0) (EC 2.3.1.51), encoded by g.242186.CDS.103 or g.242186.CDS.2448.
- 1-tetradecanoyl-sn-glycerol 3-phosphate + H2O → Glycerol 3-phosphate + H+ + tetradecanoate (n-C14:0) in the cytosol. Lysophospholipase L1 (2-acylglycerophosphotidate, n-C14:0), encoded by g.242186.CDS.2490.
- Glycerol 3-phosphate + cis-tetradec-7-enoyl-[acyl-carrier protein] (n-C14:1) → 1-tetradec-7-enoyl-sn-glycerol 3-phosphate + acyl carrier protein in the cytosol. glycerol-3-phosphate acyltransferase (C14:1) (EC 2.3.1.15), encoded by g.242186.CDS.2322 and g.242186.CDS.878.
- 1-tetradec-7-enoyl-sn-glycerol 3-phosphate + cis-tetradec-7-enoyl-[acyl-carrier protein] (n-C14:1) → acyl carrier protein + 1,2-ditetradec-7-enoyl-sn-glycerol 3-phosphate in the cytosol. 1-tetradec-7-enoyl-sn-glycerol 3-phosphate O-acyltransferase (n-C14:1) (EC 2.3.1.51), encoded by g.242186.CDS.2448 or g.242186.CDS.103.
- CTP + H+ + 1,2-ditetradec-7-enoyl-sn-glycerol 3-phosphate → CDP-1,2-ditetradec-7-enoylglycerol + Diphosphate in the cytosol. CDP-diacylglycerol synthetase (n-C14:1) (EC 2.7.7.41), encoded by g.242186.CDS.2885.
- CDP-1,2-ditetradec-7-enoylglycerol + Glycerol 3-phosphate → CMP + H+ + Phosphatidylglycerophosphate (ditetradec-7-enoyl, n-C14:1) in the cytosol. Phosphatidylglycerol synthase (n-C14:1), encoded by g.242186.CDS.2258.
- H2O + Phosphatidylglycerophosphate (ditetradec-7-enoyl, n-C14:1) → Phosphatidylglycerol (ditetradec-7-enoyl, n-C14:1) + phosphate in the cytosol. phosphatidylglycerol phosphate phosphatase (n-C14:1), encoded by g.242186.CDS.1422.
- 1-tetradec-7-enoyl-sn-glycerol 3-phosphate + H2O → Glycerol 3-phosphate + H+ + tetradecenoate (n-C14:1) in the cytosol. Lysophospholipase L1 (2-acylglycerophosphotidate, n-C14:1), encoded by g.242186.CDS.2490.
- Glycerol 3-phosphate + Palmitoyl-ACP (n-C16:0ACP) → 1-hexadecanoyl-sn-glycerol 3-phosphate + acyl carrier protein in the cytosol. glycerol-3-phosphate acyltransferase (C16:0) (EC 2.3.1.15), encoded by g.242186.CDS.2322 and g.242186.CDS.878.
- 1-hexadecanoyl-sn-glycerol 3-phosphate + Palmitoyl-CoA (n-C16:0CoA) → CoA + 1,2-dihexadecanoyl-sn-glycerol 3-phosphate in the cytosol. palmitoyl-1-acylglycerol-3-phosphate O-acyltransferase, encoded by g.242186.CDS.103 or g.242186.CDS.2448.
- CTP + H+ + 1,2-dihexadecanoyl-sn-glycerol 3-phosphate → CDP-1,2-dihexadecanoylglycerol + Diphosphate in the cytosol. CDP-diacylglycerol synthetase (n-C16:0) (EC 2.7.7.41), encoded by g.242186.CDS.2885.
- CDP-1,2-dihexadecanoylglycerol + Glycerol 3-phosphate → CMP + H+ + Phosphatidylglycerophosphate (dihexadecanoyl, n-C16:0) in the cytosol. Phosphatidylglycerol synthase (n-C16:0) (EC 2.7.8.5), encoded by g.242186.CDS.2258.
- H2O + Phosphatidylglycerophosphate (dihexadecanoyl, n-C16:0) → Phosphatidylglycerol (dihexadecanoyl, n-C16:0) + phosphate in the cytosol. phosphatidylglycerol phosphate phosphatase (n-C16:0) (EC 3.1.3.27), encoded by g.242186.CDS.1422.
- CDP-1,2-dihexadecanoylglycerol + L-serine → CMP + H+ + phosphatidylserine (dihexadecanoyl, n-C16:0) in the cytosol. Phosphatidylserine syntase (n-C16:0) (EC 2.7.8.8), no gene assigned.
- H+ + phosphatidylserine (dihexadecanoyl, n-C16:0) → CO2 + phosphatidylethanolamine (dihexadecanoyl, n-C16:0) in the cytosol. Phosphatidylserine decarboxylase (n-C16:0) (EC 4.1.1.65), no gene assigned.
- 1-hexadecanoyl-sn-glycerol 3-phosphate + Palmitoyl-ACP (n-C16:0ACP) → acyl carrier protein + 1,2-dihexadecanoyl-sn-glycerol 3-phosphate in the cytosol. 1-hexadecanoyl-sn-glycerol 3-phosphate O-acyltransferase (n-C16:0) (EC 2.3.1.51), encoded by g.242186.CDS.103 or g.242186.CDS.2448.
- 1-hexadecanoyl-sn-glycerol 3-phosphate + H2O → Glycerol 3-phosphate + H+ + Hexadecanoate (n-C16:0) in the cytosol. Lysophospholipase L1 (2-acylglycerophosphotidate, n-C16:0), encoded by g.242186.CDS.2490.
- Glycerol 3-phosphate + cis-hexadec-9-enoyl-[acyl-carrier protein] (n-C16:1) → 1-hexadec-9-enoyl-sn-glycerol 3-phosphate + acyl carrier protein in the cytosol. glycerol-3-phosphate acyltransferase (C16:1) (EC 2.3.1.15), encoded by g.242186.CDS.878 and g.242186.CDS.2322.
- 1-hexadec-9-enoyl-sn-glycerol 3-phosphate + cis-hexadec-9-enoyl-[acyl-carrier protein] (n-C16:1) → acyl carrier protein + 1,2-dihexadec-9-enoyl-sn-glycerol 3-phosphate in the cytosol. 1-hexadec-7-enoyl-sn-glycerol 3-phosphate O-acyltransferase (n-C16:1) (EC 2.3.1.51), encoded by g.242186.CDS.2448 or g.242186.CDS.103.
- CTP + H+ + 1,2-dihexadec-9-enoyl-sn-glycerol 3-phosphate → CDP-1,2-dihexadec-9-enoylglycerol + Diphosphate in the cytosol. CDP-diacylglycerol synthetase (n-C16:1) (EC 2.7.7.41), encoded by g.242186.CDS.2885.
- CDP-1,2-dihexadec-9-enoylglycerol + Glycerol 3-phosphate → CMP + H+ + Phosphatidylglycerophosphate (dihexadec-9-enoyl, n-C16:1) in the cytosol. Phosphatidylglycerol synthase (n-C16:1) (EC 2.7.8.5), encoded by g.242186.CDS.2258.
- H2O + Phosphatidylglycerophosphate (dihexadec-9-enoyl, n-C16:1) → Phosphatidylglycerol (dihexadec-9-enoyl, n-C16:1) + phosphate in the cytosol. phosphatidylglycerol phosphate phosphatase (n-C16:1) (EC 3.1.3.27), encoded by g.242186.CDS.1422.
- 1-hexadec-9-enoyl-sn-glycerol 3-phosphate + H2O → Glycerol 3-phosphate + H+ + Hexadecenoate (n-C16:1) in the cytosol. Lysophospholipase L1 (2-acylglycerophosphotidate, n-C16:1), encoded by g.242186.CDS.2490.
- Glycerol 3-phosphate + Octadecanoyl-ACP (n-C18:0ACP) → 1-octadecanoyl-sn-glycerol 3-phosphate + acyl carrier protein in the cytosol. glycerol-3-phosphate acyltransferase (C18:0) (EC 2.3.1.15), encoded by g.242186.CDS.2322 and g.242186.CDS.878.
- 1-octadecanoyl-sn-glycerol 3-phosphate + Stearoyl-CoA (n-C18:0CoA) → CoA + 1,2-dioctadecanoyl-sn-glycerol 3-phosphate in the cytosol. stearoyl-1-acylglycerol-3-phosphate O-acyltransferase, encoded by g.242186.CDS.103 or g.242186.CDS.2448.
- CTP + H+ + 1,2-dioctadecanoyl-sn-glycerol 3-phosphate → CDP-1,2-dioctadecanoylglycerol + Diphosphate in the cytosol. CDP-diacylglycerol synthetase (n-C18:0) (EC 2.7.7.41), encoded by g.242186.CDS.2885.
- CDP-1,2-dioctadecanoylglycerol + Glycerol 3-phosphate → CMP + H+ + Phosphatidylglycerophosphate (dioctadecanoyl, n-C18:0) in the cytosol. Phosphatidylglycerol synthase (n-C18:0) (EC 2.7.8.5), encoded by g.242186.CDS.2258.
- H2O + Phosphatidylglycerophosphate (dioctadecanoyl, n-C18:0) → Phosphatidylglycerol (dioctadecanoyl, n-C18:0) + phosphate in the cytosol. phosphatidylglycerol phosphate phosphatase (n-C18:0) (EC 3.1.3.27), encoded by g.242186.CDS.1422.
- CDP-1,2-dioctadecanoylglycerol + L-serine → CMP + H+ + phosphatidylserine (dioctadecanoyl, n-C18:0) in the cytosol. Phosphatidylserine syntase (n-C18:0) (EC 2.7.8.8), encoded by unknown gene.
- H+ + phosphatidylserine (dioctadecanoyl, n-C18:0) → CO2 + phosphatidylethanolamine (dioctadecanoyl, n-C18:0) in the cytosol. Phosphatidylserine decarboxylase (n-C18:0) (EC 4.1.1.65), encoded by unknown gene.
- 1-octadecanoyl-sn-glycerol 3-phosphate + Octadecanoyl-ACP (n-C18:0ACP) → acyl carrier protein + 1,2-dioctadecanoyl-sn-glycerol 3-phosphate in the cytosol. 1-octadecanoyl-sn-glycerol 3-phosphate O-acyltransferase (n-C18:0) (EC 2.3.1.51), encoded by g.242186.CDS.103 or g.242186.CDS.2448.
- 1-octadecanoyl-sn-glycerol 3-phosphate + H2O → Glycerol 3-phosphate + H+ + octadecanoate (n-C18:0) in the cytosol. Lysophospholipase L1 (2-acylglycerophosphotidate, n-C18:0), encoded by g.242186.CDS.2490.
- Glycerol 3-phosphate + cis-octadec-11-enoyl-[acyl-carrier protein] (n-C18:1) → 1-octadec-11-enoyl-sn-glycerol 3-phosphate + acyl carrier protein in the cytosol. glycerol-3-phosphate acyltransferase (C18:1) (EC 2.3.1.15), encoded by g.242186.CDS.2322 and g.242186.CDS.878.
- 1-octadec-11-enoyl-sn-glycerol 3-phosphate + cis-octadec-11-enoyl-[acyl-carrier protein] (n-C18:1) → acyl carrier protein + 1,2-dioctadec-11-enoyl-sn-glycerol 3-phosphate in the cytosol. 1-octadec-7-enoyl-sn-glycerol 3-phosphate O-acyltransferase (n-C18:1) (EC 2.3.1.51), encoded by g.242186.CDS.103 or g.242186.CDS.2448.
- CTP + H+ + 1,2-dioctadec-11-enoyl-sn-glycerol 3-phosphate → CDP-1,2-dioctadec-11-enoylglycerol + Diphosphate in the cytosol. CDP-diacylglycerol synthetase (n-C18:1) (EC 2.7.7.41), encoded by g.242186.CDS.2885.
- CDP-1,2-dioctadec-11-enoylglycerol + Glycerol 3-phosphate → CMP + H+ + Phosphatidylglycerophosphate (dioctadec-11-enoyl, n-C18:1) in the cytosol. Phosphatidylglycerol synthase (n-C18:1) (EC 2.7.8.5), encoded by g.242186.CDS.2258.
- H2O + Phosphatidylglycerophosphate (dioctadec-11-enoyl, n-C18:1) → Phosphatidylglycerol (dioctadec-11-enoyl, n-C18:1) + phosphate in the cytosol. phosphatidylglycerol phosphate phosphatase (n-C18:1) (EC 3.1.3.27), encoded by g.242186.CDS.1422.
- CDP-1,2-dioctadec-11-enoylglycerol + L-serine → CMP + H+ + phosphatidylserine (dioctadec-11-enoyl, n-C18:1) in the cytosol. Phosphatidylserine syntase (n-C18:1) (EC 2.7.8.8), no gene assigned.
- H+ + phosphatidylserine (dioctadec-11-enoyl, n-C18:1) → CO2 + phosphatidylethanolamine (dioctadec-11-enoyl, n-C18:1) in the cytosol. Phosphatidylserine decarboxylase (n-C18:1) (EC 4.1.1.65), no gene assigned.
- 1-octadec-11-enoyl-sn-glycerol 3-phosphate + H2O → Glycerol 3-phosphate + H+ + octadecenoate (n-C18:1) in the cytosol. Lysophospholipase L1 (2-acylglycerophosphotidate, n-C18:1), encoded by g.242186.CDS.2490.
- fa4coa,Anteiso-C15:0 CoA Anteisopentadecanoyl-CoA + Glycerol 3-phosphate + H+ → 1-anteisopentadecanoyl-sn-glycerol 3-phosphate (12-methyl-tetradecanoyl, anteiso-C15) + CoA in the cytosol. anteisopentadecanoyl-glycerol-3-phosphate O-acyltransferase, encoded by g.242186.CDS.2322 and g.242186.CDS.878.
- 1-anteisopentadecanoyl-sn-glycerol 3-phosphate (12-methyl-tetradecanoyl, anteiso-C15) + fa4coa,Anteiso-C15:0 CoA Anteisopentadecanoyl-CoA → CoA + H+ + 1,2-dianteisopentadecanoyl-sn-glycerol 3-phosphate (12-methyl-tetradecanoyl, anteiso-C15) in the cytosol. anteisopentadecanoyl-1-acylglycerol-3-phosphate O-acyltransferase, encoded by g.242186.CDS.2448 or g.242186.CDS.103.
- CTP + H+ + 1,2-dianteisopentadecanoyl-sn-glycerol 3-phosphate (12-methyl-tetradecanoyl, anteiso-C15) → CDP-1,2-dianteisopentadecanoylglycerol (12-methyl-tetradecanoyl, anteiso-C15) + Diphosphate in the cytosol. anteisopentadecanoyl-phosphatidate cytidylyltransferase, encoded by g.242186.CDS.2885.
- CDP-1,2-dianteisopentadecanoylglycerol (12-methyl-tetradecanoyl, anteiso-C15) + Glycerol 3-phosphate → CMP + H+ + Phosphatidylglycerophosphate (12-methyl-tetradecanoyl, anteiso-C15) in the cytosol. anteisopentadecanoyl-CDPdiacylglycerolsn-glycerol-3-phosphate 3-phosphatidyltransferase, encoded by g.242186.CDS.2258.
- H2O + Phosphatidylglycerophosphate (12-methyl-tetradecanoyl, anteiso-C15) → Phosphatidylglycerol (12-methyl-tetradecanoyl, anteiso-C15) + phosphate in the cytosol. anteisopentadecanoyl-Phosphatidylglycerophosphate phosphohydrolase, encoded by g.242186.CDS.1422.
- fa12coa,Anteiso-C17:0 CoA Anteisoheptadecanoyl-CoA + Glycerol 3-phosphate → 1-anteisoheptadecanoyl-sn-glycerol 3-phosphate (14-methyl-hexadecanoyl, anteiso-C17) + CoA in the cytosol. anteisoheptadecanoyl-glycerol-3-phosphate O-acyltransferase, encoded by g.242186.CDS.878 and g.242186.CDS.2322.
- 1-anteisoheptadecanoyl-sn-glycerol 3-phosphate (14-methyl-hexadecanoyl, anteiso-C17) + fa12coa,Anteiso-C17:0 CoA Anteisoheptadecanoyl-CoA → CoA + 1,2-dianteisoheptadecanoyl-sn-glycerol 3-phosphate (14-methyl-hexadecanoyl, anteiso-C17) in the cytosol. anteisoheptadecanoyl-1-acylglycerol-3-phosphate O-acyltransferase, encoded by g.242186.CDS.103 or g.242186.CDS.2448.
- CTP + H+ + 1,2-dianteisoheptadecanoyl-sn-glycerol 3-phosphate (14-methyl-hexadecanoyl, anteiso-C17) → CDP-1,2-dianteisoheptadecanoylglycerol (14-methyl-hexadecanoyl, anteiso-C17) + Diphosphate in the cytosol. anteisoheptadecanoyl-phosphatidate cytidylyltransferase, encoded by g.242186.CDS.2885.
- CDP-1,2-dianteisoheptadecanoylglycerol (14-methyl-hexadecanoyl, anteiso-C17) + Glycerol 3-phosphate → CMP + H+ + Phosphatidylglycerophosphate (14-methyl-hexadecanoyl, anteiso-C17) in the cytosol. anteisoheptadecanoyl-CDPdiacylglycerolsn-glycerol-3-phosphate 3-phosphatidyltransferase, encoded by g.242186.CDS.2258.
- H2O + Phosphatidylglycerophosphate (14-methyl-hexadecanoyl, anteiso-C17) → Phosphatidylglycerol (14-methyl-hexadecanoyl, anteiso-C17) + phosphate in the cytosol. anteisoheptadecanoyl-Phosphatidylglycerophosphate phosphohydrolase, encoded by g.242186.CDS.1422.
- CDP-1,2-dianteisoheptadecanoylglycerol (14-methyl-hexadecanoyl, anteiso-C17) + L-serine → CMP + H+ + Phosphatidylserine (14-methyl-hexadecanoyl, anteiso-C17) in the cytosol. anteisoheptadecanoyl-CDPdiacylglycerol-serine O-phosphatidyltransferase, encoded by unknown gene.
- H+ + Phosphatidylserine (14-methyl-hexadecanoyl, anteiso-C17) → CO2 + Phosphatidylethanolamine (14-methyl-hexadecanoyl, anteiso-C17) in the cytosol. anteisoheptadecanoyl-phosphatidylserine decarboxylase, encoded by unknown gene.
- Glycerol 3-phosphate + H+ + fa1coa,Iso-C14:0 CoA Isotetradecanoyl-CoA → 1-isotetradecanoyl-sn-glycerol 3-phosphate (12-methyl-tridecanoyl, iso-C14) + CoA in the cytosol. isotetradecanoyl-glycerol-3-phosphate O-acyltransferase, encoded by g.242186.CDS.2322 and g.242186.CDS.878.
- 1-isotetradecanoyl-sn-glycerol 3-phosphate (12-methyl-tridecanoyl, iso-C14) + fa1coa,Iso-C14:0 CoA Isotetradecanoyl-CoA → CoA + H+ + 1,2-diisotetradecanoyl-sn-glycerol 3-phosphate (12-methyl-tridecanoyl, iso-C14) in the cytosol. isotetradecanoyl-1-acylglycerol-3-phosphate O-acyltransferase, encoded by g.242186.CDS.103 or g.242186.CDS.2448.
- CTP + H+ + 1,2-diisotetradecanoyl-sn-glycerol 3-phosphate (12-methyl-tridecanoyl, iso-C14) → CDP-1,2-diisotetradecanoylglycerol (12-methyl-tridecanoyl, iso-C14) + Diphosphate in the cytosol. isotetradecanoyl-phosphatidate cytidylyltransferase, encoded by g.242186.CDS.2885.
- CDP-1,2-diisotetradecanoylglycerol (12-methyl-tridecanoyl, iso-C14) + Glycerol 3-phosphate → CMP + H+ + Phosphatidylglycerophosphate (12-methyltridecanoyl, iso-C14) in the cytosol. isotetradecanoyl-CDPdiacylglycerolsn-glycerol-3-phosphate 3-phosphatidyltransferase, encoded by g.242186.CDS.2258.
- H2O + Phosphatidylglycerophosphate (12-methyltridecanoyl, iso-C14) → Phosphatidylglycerol (12-methyltridecanoyl, iso-C14) + phosphate in the cytosol. isotetradecanoyl-Phosphatidylglycerophosphate phosphohydrolase, encoded by g.242186.CDS.1422.
- Glycerol 3-phosphate + H+ + fa3coa,Iso-C15:0 CoA Isopentadecanoyl-CoA → 1-isopentadecanoyl-sn-glycerol 3-phosphate (13-methyl-tetradecanoyl, iso-C15) + CoA in the cytosol. isopentadecanoyl-glycerol-3-phosphate O-acyltransferase, encoded by g.242186.CDS.878 and g.242186.CDS.2322.
- 1-isopentadecanoyl-sn-glycerol 3-phosphate (13-methyl-tetradecanoyl, iso-C15) + fa3coa,Iso-C15:0 CoA Isopentadecanoyl-CoA → CoA + H+ + 1,2-diisopentadecanoyl-sn-glycerol 3-phosphate (13-methyl-tetradecanoyl, iso-C15) in the cytosol. isopentadecanoyl-1-acylglycerol-3-phosphate O-acyltransferase, encoded by g.242186.CDS.103 or g.242186.CDS.2448.
- CTP + H+ + 1,2-diisopentadecanoyl-sn-glycerol 3-phosphate (13-methyl-tetradecanoyl, iso-C15) → CDP-1,2-diisopentadecanoylglycerol (13-methyl-tetradecanoyl, iso-C15) + Diphosphate in the cytosol. isopentadecanoyl-phosphatidate cytidylyltransferase, encoded by g.242186.CDS.2885.
- CDP-1,2-diisopentadecanoylglycerol (13-methyl-tetradecanoyl, iso-C15) + Glycerol 3-phosphate → CMP + H+ + Phosphatidylglycerophosphate (13-methyltetradecanoyl, iso-C15) in the cytosol. isopentadecanoyl-CDPdiacylglycerolsn-glycerol-3-phosphate 3-phosphatidyltransferase, encoded by g.242186.CDS.2258.
- H2O + Phosphatidylglycerophosphate (13-methyltetradecanoyl, iso-C15) → Phosphatidylglycerol (13-methyltetradecanoyl, iso-C15) + phosphate in the cytosol. isopentadecanoyl-Phosphatidylglycerophosphate phosphohydrolase, encoded by g.242186.CDS.1422.
- Glycerol 3-phosphate + H+ + fa6coa,Iso-C16:0 CoA Isohexadecanoyl-CoA → 1-isohexadecanoyl-sn-glycerol 3-phosphate (14-methyl-pentadecanoyl, iso-C16) + CoA in the cytosol. isohexadecanoyl-glycerol-3-phosphate O-acyltransferase, encoded by g.242186.CDS.878 and g.242186.CDS.2322.
- 1-isohexadecanoyl-sn-glycerol 3-phosphate (14-methyl-pentadecanoyl, iso-C16) + fa6coa,Iso-C16:0 CoA Isohexadecanoyl-CoA → CoA + H+ + 1,2-diisohexadecanoyl-sn-glycerol 3-phosphate (14-methyl-pentadecanoyl, iso-C16) in the cytosol. isohexadecanoyl-1-acylglycerol-3-phosphate O-acyltransferase, encoded by g.242186.CDS.103 or g.242186.CDS.2448.
- CTP + H+ + 1,2-diisohexadecanoyl-sn-glycerol 3-phosphate (14-methyl-pentadecanoyl, iso-C16) → CDP-1,2-diisohexadecanoylglycerol (14-methyl-pentadecanoyl, iso-C16) + Diphosphate in the cytosol. isohexadecanoyl-phosphatidate cytidylyltransferase, encoded by g.242186.CDS.2885.
- CDP-1,2-diisohexadecanoylglycerol (14-methyl-pentadecanoyl, iso-C16) + Glycerol 3-phosphate → CMP + H+ + Phosphatidylglycerophosphate (14-methylpentadecanoyl, iso-C16) in the cytosol. isohexadecanoyl-CDPdiacylglycerolsn-glycerol-3-phosphate 3-phosphatidyltransferase, encoded by g.242186.CDS.2258.
- H2O + Phosphatidylglycerophosphate (14-methylpentadecanoyl, iso-C16) → Phosphatidylglycerol (14-methylpentadecanoyl, iso-C16) + phosphate in the cytosol. isohexadecanoyl-Phosphatidylglycerophosphate phosphohydrolase, encoded by g.242186.CDS.1422.
- Glycerol 3-phosphate + fa11coa, Iso-C17:0 CoA Isoheptadecanoyl-CoA → 1-isoheptadecanoyl-sn-glycerol 3-phosphate (15-methyl-hexadecanoyl, iso-C17) + CoA in the cytosol. isoheptadecanoyl-glycerol-3-phosphate O-acyltransferase, encoded by g.242186.CDS.2322 and g.242186.CDS.878.
- 1-isoheptadecanoyl-sn-glycerol 3-phosphate (15-methyl-hexadecanoyl, iso-C17) + fa11coa, Iso-C17:0 CoA Isoheptadecanoyl-CoA → CoA + 1,2-diisoheptadecanoyl-sn-glycerol 3-phosphate (15-methyl-hexadecanoyl, iso-C17) in the cytosol. isoheptadecanoyl-1-acylglycerol-3-phosphate O-acyltransferase, encoded by g.242186.CDS.103 or g.242186.CDS.2448.
- CTP + H+ + 1,2-diisoheptadecanoyl-sn-glycerol 3-phosphate (15-methyl-hexadecanoyl, iso-C17) → CDP-1,2-diisoheptadecanoylglycerol (15-methyl-hexadecanoyl, iso-C17) + Diphosphate in the cytosol. isoheptadecanoyl-phosphatidate cytidylyltransferase, encoded by g.242186.CDS.2885.
- CDP-1,2-diisoheptadecanoylglycerol (15-methyl-hexadecanoyl, iso-C17) + Glycerol 3-phosphate → CMP + H+ + Phosphatidylglycerophosphate (15-methyl-hexadecanoyl, iso-C17) in the cytosol. isoheptadecanoyl-CDPdiacylglycerolsn-glycerol-3-phosphate 3-phosphatidyltransferase, encoded by g.242186.CDS.2258.
- H2O + Phosphatidylglycerophosphate (15-methyl-hexadecanoyl, iso-C17) → Phosphatidylglycerol (15-methyl-hexadecanoyl, iso-C17) + phosphate in the cytosol. isoheptadecanoyl-Phosphatidylglycerophosphate phosphohydrolase, encoded by g.242186.CDS.1422.
- CDP-1,2-diisoheptadecanoylglycerol (15-methyl-hexadecanoyl, iso-C17) + L-serine → CMP + H+ + Phosphatidylserine (15-methyl-hexadecanoyl, iso-C17) in the cytosol. isoheptadecanoyl-CDPdiacylglycerol-serine O-phosphatidyltransferase, encoded by unknown gene.
- H+ + Phosphatidylserine (15-methyl-hexadecanoyl, iso-C17) → CO2 + Phosphatidylethanolamine (15-methyl-hexadecanoyl, iso-C17) in the cytosol. isoheptadecanoyl-phosphatidylserine decarboxylase, encoded by unknown gene.
- Glycerol 3-phosphate + NAD+ ⇌ Dihydroxyacetone phosphate + H+ + NADH in the cytosol. Glycerol-3-Phosphate Dehydrogenase (NAD) (EC 1.1.1.8, 1.1.1.94), encoded by g.242186.CDS.1994 or g.242186.CDS.1994.
- Dihydroxyacetone phosphate + H2O → glycerone + phosphate in the cytosol. Alkaline Phosphatase (EC 3.1.3, 3.1.3.1, 3.1.3.2), encoded by g.242186.CDS.1823 or g.242186.CDS.1026 or g.242186.CDS.2228 or g.242186.CDS.1007 or g.242186.CDS.1958 or g.242186.CDS.4044 or g.242186.CDS.1768 or g.242186.CDS.1579 or g.242186.CDS.1356 or g.242186.CDS.2870 or g.242186.CDS.2201 or g.242186.CDS.761 or g.242186.CDS.65 or g.242186.CDS.3305 or g.242186.CDS.2568 or g.242186.CDS.3668 or g.242186.CDS.2064 or g.242186.CDS.1229 or g.242186.CDS.2682 or g.242186.CDS.354.
- ATP + glycerone → ADP + Dihydroxyacetone phosphate + H+ in the cytosol. dihydroxyacetone kinase (EC 2.7.1.29), encoded by g.242186.CDS.4171.
- Glycerol 3-phosphate + NADP+ ⇌ Dihydroxyacetone phosphate + H+ + NADPH in the cytosol. glycerol-3-phosphate dehydrogenase (NADP) (EC 1.1.1.94), encoded by g.242186.CDS.1994 or g.242186.CDS.1994.
- Glycerol 3-phosphate + Ubiquinone-8 → Dihydroxyacetone phosphate + Ubiquinol-8 in the cytosol. glycerol-3-phosphate dehydrogenase (ubiquinone-8), encoded by g.242186.CDS.1589.
- Glycerol 3-phosphate + Menaquinone 8 → Dihydroxyacetone phosphate + Menaquinol 8 in the cytosol. glycerol-3-phosphate dehydrogenase (menaquinone-8), encoded by g.242186.CDS.1589.
- 2-Demethylmenaquinone 8 + Glycerol 3-phosphate → 2-Demethylmenaquinol 8 + Dihydroxyacetone phosphate in the cytosol. glycerol-3-phosphate dehydrogenase (demethylmenaquinone-8) (EC 1.1.99.5), encoded by g.242186.CDS.1589.
- FAD + Glycerol 3-phosphate → Dihydroxyacetone phosphate + FADH2 in the cytosol. glycerol 3 phosphate dehydrogenase FAD irreversible, encoded by g.242186.CDS.1589 or g.242186.CDS.1215.
- CDP-1,2-ditetradecanoylglycerol + L-serine → CMP + H+ + phosphatidylserine (ditetradecanoyl, n-C14:0) in the cytosol. Phosphatidylserine syntase (n-C14:0), no gene assigned.
- H+ + phosphatidylserine (ditetradecanoyl, n-C14:0) → CO2 + phosphatidylethanolamine (ditetradecanoyl, n-C14:0) in the cytosol. Phosphatidylserine decarboxylase (n-C14:0), no gene assigned.
- sn-Glycero-3-phosphocholine + H2O → Choline + Glycerol 3-phosphate + H+ in the cytosol. Glycerophosphodiester Phosphodiesterase (Glycerophosphocholine) (EC 3.1.4.2, 3.1.4.46), encoded by g.242186.CDS.2868.
- 1-Acyl-sn-glycero-3-phosphoethanolamine (n-C12:0) + H2O → laurate + sn-Glycero-3-phosphoethanolamine + H+ in the cytosol. Lysophospholipase L1 (2-acylglycerophosphoethanolamine, n-C12:0), encoded by g.242186.CDS.2490.
- sn-Glycero-3-phosphoethanolamine + H2O → Ethanolamine + Glycerol 3-phosphate + H+ in the cytosol. Glycerophosphodiester phosphodiesterase (Glycerophosphoethanolamine) (EC 3.1.4.2, 3.1.4.46), encoded by g.242186.CDS.2868.
- 1-Acyl-sn-glycero-3-phosphoethanolamine (n-C14:0) + H2O → sn-Glycero-3-phosphoethanolamine + H+ + tetradecanoate (n-C14:0) in the cytosol. Lysophospholipase L1 (2-acylglycerophosphoethanolamine, n-C14:0), encoded by g.242186.CDS.2490.
- 1-Acyl-sn-glycero-3-phosphoethanolamine (n-C14:1) + H2O → sn-Glycero-3-phosphoethanolamine + H+ + tetradecenoate (n-C14:1) in the cytosol. Lysophospholipase L1 (2-acylglycerophosphoethanolamine, n-C14:1), encoded by g.242186.CDS.2490.
- 1-Acyl-sn-glycero-3-phosphoethanolamine (n-C16:0) + H2O → sn-Glycero-3-phosphoethanolamine + H+ + Hexadecanoate (n-C16:0) in the cytosol. Lysophospholipase L1 (2-acylglycerophosphoethanolamine, n-C16:0), encoded by g.242186.CDS.2490.
- 1-Acyl-sn-glycero-3-phosphoethanolamine (n-C16:1) + H2O → sn-Glycero-3-phosphoethanolamine + H+ + Hexadecenoate (n-C16:1) in the cytosol. Lysophospholipase L1 (2-acylglycerophosphoethanolamine, n-C16:1), encoded by g.242186.CDS.2490.
- 1-Acyl-sn-glycero-3-phosphoethanolamine (n-C18:0) + H2O → sn-Glycero-3-phosphoethanolamine + H+ + octadecanoate (n-C18:0) in the cytosol. Lysophospholipase L1 (2-acylglycerophosphoethanolamine, n-C18:0), encoded by g.242186.CDS.2490.
- 1-Acyl-sn-glycero-3-phosphoethanolamine (n-C18:1) + H2O → sn-Glycero-3-phosphoethanolamine + H+ + octadecenoate (n-C18:1) in the cytosol. Lysophospholipase L1 (2-acylglycerophosphoethanolamine, n-C18:1), encoded by g.242186.CDS.2490.
- 1-Acyl-sn-glycero-3-phosphoglycerol (n-C12:0) + H2O → laurate + Glycerophosphoglycerol + H+ in the cytosol. Lysophospholipase L1 (2-acylglycerophosphoglycerol, n-C12:0), encoded by g.242186.CDS.2490.
- Glycerophosphoglycerol + H2O → Glycerol 3-phosphate + Glycerol + H+ in the cytosol. Glycerophosphodiester phosphodiesterase (Glycerophosphoglycerol) (EC 3.1.4.46), encoded by g.242186.CDS.2868.
- 1-Acyl-sn-glycero-3-phosphoglycerol (n-C14:0) + H2O → Glycerophosphoglycerol + H+ + tetradecanoate (n-C14:0) in the cytosol. Lysophospholipase L1 (2-acylglycerophosphoglycerol, n-C14:0), encoded by g.242186.CDS.2490.
- 1-Acyl-sn-glycero-3-phosphoglycerol (n-C14:1) + H2O → Glycerophosphoglycerol + H+ + tetradecenoate (n-C14:1) in the cytosol. Lysophospholipase L1 (2-acylglycerophosphoglycerol, n-C14:1), encoded by g.242186.CDS.2490.
- 1-Acyl-sn-glycero-3-phosphoglycerol (n-C16:0) + H2O → Glycerophosphoglycerol + H+ + Hexadecanoate (n-C16:0) in the cytosol. Lysophospholipase L1 (2-acylglycerophosphoglycerol, n-C16:0), encoded by g.242186.CDS.2490.
- 1-Acyl-sn-glycero-3-phosphoglycerol (n-C16:1) + H2O → Glycerophosphoglycerol + H+ + Hexadecenoate (n-C16:1) in the cytosol. Lysophospholipase L1 (2-acylglycerophosphoglycerol, n-C16:1), encoded by g.242186.CDS.2490.
- 1-Acyl-sn-glycero-3-phosphoglycerol (n-C18:0) + H2O → Glycerophosphoglycerol + H+ + octadecanoate (n-C18:0) in the cytosol. Lysophospholipase L1 (2-acylglycerophosphoglycerol, n-C18:0), encoded by g.242186.CDS.2490.
- 1-Acyl-sn-glycero-3-phosphoglycerol (n-C18:1) + H2O → Glycerophosphoglycerol + H+ + octadecenoate (n-C18:1) in the cytosol. Lysophospholipase L1 (2-acylglycerophosphoglycerol, n-C18:1), encoded by g.242186.CDS.2490.
- 2-dodecanoyl-sn-glycerol 3-phosphate + H2O → laurate + Glycerol 3-phosphate + 2 H+ in the cytosol. Lysophospholipase L2 (2-acylglycerophosphotidate, n-C12:0) (EC 3.1.1.5), encoded by g.242186.CDS.2490.
- 2-tetradecanoyl-sn-glycerol 3-phosphate + H2O → Glycerol 3-phosphate + 2 H+ + tetradecanoate (n-C14:0) in the cytosol. Lysophospholipase L2 (2-acylglycerophosphotidate, n-C14:0) (EC 3.1.1.5), encoded by g.242186.CDS.2490.
- 2-tetradec-7-enoyl-sn-glycerol 3-phosphate + H2O → Glycerol 3-phosphate + 2 H+ + tetradecenoate (n-C14:1) in the cytosol. Lysophospholipase L2 (2-acylglycerophosphotidate, n-C14:1) (EC 3.1.1.5), encoded by g.242186.CDS.2490.
- 2-hexadecanoyl-sn-glycerol 3-phosphate + H2O → Glycerol 3-phosphate + 2 H+ + Hexadecanoate (n-C16:0) in the cytosol. Lysophospholipase L2 (2-acylglycerophosphotidate, n-C16:0) (EC 3.1.1.5), encoded by g.242186.CDS.2490.
- 2-hexadec-9-enoyl-sn-glycerol 3-phosphate + H2O → Glycerol 3-phosphate + 2 H+ + Hexadecenoate (n-C16:1) in the cytosol. Lysophospholipase L2 (2-acylglycerophosphotidate, n-C16:1), encoded by g.242186.CDS.2490.
- 2-octadecanoyl-sn-glycerol 3-phosphate + H2O → Glycerol 3-phosphate + 2 H+ + octadecanoate (n-C18:0) in the cytosol. Lysophospholipase L2 (2-acylglycerophosphotidate, n-C18:0) (EC 3.1.1.5), encoded by g.242186.CDS.2490.
- 2-octadec-11-enoyl-sn-glycerol 3-phosphate + H2O → Glycerol 3-phosphate + 2 H+ + octadecenoate (n-C18:1) in the cytosol. Lysophospholipase L2 (2-acylglycerophosphotidate, n-C18:1), encoded by g.242186.CDS.2490.
- 2-Acyl-sn-glycero-3-phosphoethanolamine (n-C12:0) + H2O → laurate + sn-Glycero-3-phosphoethanolamine + H+ in the cytosol. Lysophospholipase L2 (2-acylglycerophosphoethanolamine, n-C12:0), encoded by g.242186.CDS.2490.
- 2-Acyl-sn-glycero-3-phosphoethanolamine (n-C14:0) + H2O → sn-Glycero-3-phosphoethanolamine + H+ + tetradecanoate (n-C14:0) in the cytosol. Lysophospholipase L2 (2-acylglycerophosphoethanolamine, n-C14:0), encoded by g.242186.CDS.2490.
- 2-Acyl-sn-glycero-3-phosphoethanolamine (n-C14:1) + H2O → sn-Glycero-3-phosphoethanolamine + H+ + tetradecenoate (n-C14:1) in the cytosol. Lysophospholipase L2 (2-acylglycerophosphoethanolamine, n-C14:1), encoded by g.242186.CDS.2490.
- 2-Acyl-sn-glycero-3-phosphoethanolamine (n-C16:0) + H2O → sn-Glycero-3-phosphoethanolamine + H+ + Hexadecanoate (n-C16:0) in the cytosol. Lysophospholipase L2 (2-acylglycerophosphoethanolamine, n-C16:0) (EC 3.1.1.5), encoded by g.242186.CDS.2490.
- 2-Acyl-sn-glycero-3-phosphoethanolamine (n-C16:1) + H2O → sn-Glycero-3-phosphoethanolamine + H+ + Hexadecenoate (n-C16:1) in the cytosol. Lysophospholipase L2 (2-acylglycerophosphoethanolamine, n-C16:1), encoded by g.242186.CDS.2490.
- 2-Acyl-sn-glycero-3-phosphoethanolamine (n-C18:0) + H2O → sn-Glycero-3-phosphoethanolamine + H+ + octadecanoate (n-C18:0) in the cytosol. Lysophospholipase L2 (2-acylglycerophosphoethanolamine, n-C18:0) (EC 3.1.1.5), encoded by g.242186.CDS.2490.
- 2-Acyl-sn-glycero-3-phosphoethanolamine (n-C18:1) + H2O → sn-Glycero-3-phosphoethanolamine + H+ + octadecenoate (n-C18:1) in the cytosol. Lysophospholipase L2 (2-acylglycerophosphoethanolamine, n-C18:1), encoded by g.242186.CDS.2490.
- 2-Acyl-sn-glycero-3-phosphoglycerol (n-C12:0) + H2O → laurate + Glycerophosphoglycerol + H+ in the cytosol. Lysophospholipase L2 (2-acylglycerophosphoglycerol, n-C12:0), encoded by g.242186.CDS.2490.
- 2-Acyl-sn-glycero-3-phosphoglycerol (n-C14:0) + H2O → Glycerophosphoglycerol + H+ + tetradecanoate (n-C14:0) in the cytosol. Lysophospholipase L2 (2-acylglycerophosphoglycerol, n-C14:0), encoded by g.242186.CDS.2490.
- 2-Acyl-sn-glycero-3-phosphoglycerol (n-C14:1) + H2O → Glycerophosphoglycerol + H+ + tetradecenoate (n-C14:1) in the cytosol. Lysophospholipase L2 (2-acylglycerophosphoglycerol, n-C14:1), encoded by g.242186.CDS.2490.
- 2-Acyl-sn-glycero-3-phosphoglycerol (n-C16:0) + H2O → Glycerophosphoglycerol + H+ + Hexadecanoate (n-C16:0) in the cytosol. Lysophospholipase L2 (2-acylglycerophosphoglycerol, n-C16:0), encoded by g.242186.CDS.2490.
- 2-Acyl-sn-glycero-3-phosphoglycerol (n-C16:1) + H2O → Glycerophosphoglycerol + H+ + Hexadecenoate (n-C16:1) in the cytosol. Lysophospholipase L2 (2-acylglycerophosphoglycerol, n-C16:1), encoded by g.242186.CDS.2490.
- 2-Acyl-sn-glycero-3-phosphoglycerol (n-C18:0) + H2O → Glycerophosphoglycerol + H+ + octadecanoate (n-C18:0) in the cytosol. Lysophospholipase L2 (2-acylglycerophosphoglycerol, n-C18:0), encoded by g.242186.CDS.2490.
- 2-Acyl-sn-glycero-3-phosphoglycerol (n-C18:1) + H2O → Glycerophosphoglycerol + H+ + octadecenoate (n-C18:1) in the cytosol. Lysophospholipase L2 (2-acylglycerophosphoglycerol, n-C18:1), encoded by g.242186.CDS.2490.
- CTP + O-phosphonatoethanaminium(1-) + H+ → CDP-ethanolamine(1-) + Diphosphate in the cytosol. Phosphoethanolamine Cytidyltransferase (EC 2.7.7.14), encoded by g.242186.CDS.85.